Sulfur metabolism in Streptococcus mutans TCI 268
Subsystem of AGORA2 Streptococcus mutans TCI 268, a genome-scale metabolic model of Streptococcus mutans TCI 268, version 2.01. It holds 7 reactions and 10 genes.

1. S-Alkyl-L-cysteine S-oxide alkyl-sulfenate-lyase
   S-Alkyl-L-cysteine S-oxide <-> 2-aminoacrylic acid + Alkyl sulfenate  (cytosol)
   Genes: KC3_RS0106415 or WP_032497620.1

2. thiol-containing-reductant:hydroperoxide oxidoreductase
   2 Aryl thiol + Hydroperoxide <-> H2O + alcohol + Oxidized thiol-containing reductant (R-S-S-R)  (cytosol)
   Genes: ahpC

3. 2-mercaptoethanesulfonate,acetoacetate:NADP+ oxidoreductase
   Acetoacetate + Coenzyme M + NADP+ <-> CO2 + NADPH + 2-(2-Oxopropylthio)ethanesulfonate  (cytosol)
   Genes: WP_002267025.1

4. S-Methyl-3-phospho-1-thio-D-glycerate phosphohydrolase
   H2O + S-Methyl-3-phospho-1-thio-D-glycerate <-> H+ + S-Methyl-1-thio-D-glycerate + phosphate  (cytosol)
   Genes: KC3_RS0105500

5. Thioredoxin reductase (EC 1.8.1.9)
   H+ + NADPH + Oxidized thioredoxin <-> NADP+ + Reduced thioredoxin  (cytosol)
   Genes: KC3_RS0103760 or KC3_RS0101940 or WP_002276776.1

6. Thiosulfate thiol sulfurtransferase
   2 Reduced glutathione + thiosulfate(2-) <-> Oxidized glutathione + Hydrogen sulfide + Sulfite  (cytosol)
   Genes: WP_002269033.1 or KC3_RS0104565

7. Hydrogen sulfide oxidation
   Hydrogen sulfide + 2 O2 -> 2 H+ + sulfate  (cytosol)